A KEGG organism pathway
Organism: Pseudoalteromonas maricaloris SCSIO 43202 (Prokaryotes > Bacteria > other Gammaproteobacteria > Pseudoalteromonas)
Derived from the reference map by orthology, which does not show that the pathway is active here.

## Reaction sequence 1
(1) L-Arginine => Agmatine. L-Arginine <=> Agmatine + CO2 (R00566, EC 4.1.1.19). Catalysed by arginine decarboxylase: CTT31_07485, CTT31_17195, CTT31_03685.
(2) Agmatine => Putrescine. Agmatine + H2O <=> Putrescine + Urea (R01157, EC 3.5.3.11). Catalysed by agmatinase: speB (CTT31_07480), CTT31_20100.
(3) New starting compound: S-Adenosyl-L-methionine => S-Adenosylmethioninamine. S-Adenosyl-L-methionine + H+ <=> S-Adenosylmethioninamine + CO2 (R00178, EC 4.1.1.50). Catalysed by S-adenosylmethionine decarboxylase: speD (CTT31_01910).
(4) S-Adenosylmethioninamine + Putrescine => Spermidine. S-Adenosylmethioninamine + Putrescine <=> 5'-Methylthioadenosine + Spermidine (R01920, EC 2.5.1.16). Catalysed by spermidine synthase: CTT31_13470, CTT31_17200.

## Reaction sequence 2
(1) L-Glutamate => L-Glutamyl 5-phosphate. ATP + L-Glutamate <=> ADP + L-Glutamyl 5-phosphate (R00239, EC 2.7.2.11). Catalysed by glutamate 5-kinase: CTT31_03485, proB (CTT31_15430).
(2) L-Glutamyl 5-phosphate => L-Glutamate 5-semialdehyde. L-Glutamate 5-semialdehyde + Orthophosphate + NADP+ <=> L-Glutamyl 5-phosphate + NADPH + H+ (R03313, EC 1.2.1.41). Catalysed by glutamate-5-semialdehyde dehydrogenase: CTT31_15425.
(3) L-Glutamate 5-semialdehyde <=> (S)-1-Pyrroline-5-carboxylate. L-Glutamate 5-semialdehyde <=> (S)-1-Pyrroline-5-carboxylate + H2O (R03314). Non-enzymatic.
(4) (S)-1-Pyrroline-5-carboxylate <=> L-Proline. L-Proline + NADP+ <=> (S)-1-Pyrroline-5-carboxylate + NADPH + H+ (R01251, EC 1.5.1.2). Catalysed by pyrroline-5-carboxylate reductase: CTT31_03345.

## Reaction sequence 3
(1) L-Proline => (S)-1-Pyrroline-5-carboxylate. L-Proline + Quinone <=> (S)-1-Pyrroline-5-carboxylate + Hydroquinone (R01253, EC 1.5.5.2). Catalysed by RHH-type transcriptional regulator, proline utilization regulon repressor / proline dehydrogenase / delta 1-pyrroline-5-carboxylate dehydrogenase: putA (CTT31_13420).
(2) (S)-1-Pyrroline-5-carboxylate <=> L-Glutamate 5-semialdehyde. L-Glutamate 5-semialdehyde <=> (S)-1-Pyrroline-5-carboxylate + H2O (R03314). Non-enzymatic.
(3) L-Glutamate 5-semialdehyde => L-Glutamate. L-Glutamate 5-semialdehyde + NADP+ + H2O <=> L-Glutamate + NADPH + H+ (R13148, EC 1.2.1.88). Catalysed by RHH-type transcriptional regulator, proline utilization regulon repressor / proline dehydrogenase / delta 1-pyrroline-5-carboxylate dehydrogenase: putA.

## Reaction sequence 4 (genes listed for only part of it)
(1) L-Arginine => N2-Succinyl-L-arginine. Succinyl-CoA + L-Arginine <=> CoA + N2-Succinyl-L-arginine (R00832, EC 2.3.1.109). Catalysed by arginine N-succinyltransferase: astA (CTT31_01890), astA (CTT31_20430).
(2) N2-Succinyl-L-arginine => N2-Succinyl-L-ornithine. N2-Succinyl-L-arginine + 2 H2O <=> N2-Succinyl-L-ornithine + CO2 + 2 Ammonia (R04189, EC 3.5.3.23). Catalysed by succinylarginine dihydrolase: astB (CTT31_09970).
(3) N2-Succinyl-L-ornithine => N-Succinyl-L-glutamate 5-semialdehyde. Reaction R04217. No gene is listed for this step.
(4) N-Succinyl-L-glutamate 5-semialdehyde => N-Succinyl-L-glutamate. N-Succinyl-L-glutamate 5-semialdehyde + NAD+ + H2O <=> N-Succinyl-L-glutamate + NADH + H+ (R05049, EC 1.2.1.71). Catalysed by succinylglutamic semialdehyde dehydrogenase: astD (CTT31_01895).
(5) N-Succinyl-L-glutamate => L-Glutamate. N-Succinyl-L-glutamate + H2O <=> L-Glutamate + Succinate (R00411, EC 3.5.1.96). Catalysed by succinylglutamate desuccinylase: astE (CTT31_09285).

## Further reactions
* (S)-1-Pyrroline-5-carboxylate <=> L-Proline. L-Proline + NAD+ <=> (S)-1-Pyrroline-5-carboxylate + NADH + H+ (R01248, EC 1.5.1.2). Catalysed by pyrroline-5-carboxylate reductase: CTT31_03345.
* 4-Guanidinobutanamide => 4-Guanidinobutanoate. 4-Guanidinobutanamide + H2O <=> 4-Guanidinobutanoate + Ammonia (R03180, EC 3.5.1.4). Catalysed by amidase: CTT31_11815.
* N-Carbamoylputrescine => Putrescine. N-Carbamoylputrescine + H2O <=> Putrescine + CO2 + Ammonia (R01152, EC 3.5.1.53). Catalysed by N-carbamoylputrescine amidase: CTT31_09245.
* Putrescine => N-Acetylputrescine. Acetyl-CoA + Putrescine <=> CoA + N-Acetylputrescine (R01154, EC 2.3.1.57). Catalysed by diamine N-acetyltransferase: CTT31_22390.
* Creatinine => N-Methylhydantoin. Creatinine + H2O <=> N-Methylhydantoin + Ammonia (R02922, EC 3.5.4.21). Catalysed by cytosine/creatinine deaminase: CTT31_11185.
* L-Glutamate 5-semialdehyde => L-Glutamate. L-Glutamate 5-semialdehyde + NAD+ + H2O <=> L-Glutamate + NADH + H+ (R00245, EC 1.2.1.88). Catalysed by RHH-type transcriptional regulator, proline utilization regulon repressor / proline dehydrogenase / delta 1-pyrroline-5-carboxylate dehydrogenase: putA.
* (S)-1-Pyrroline-5-carboxylate => L-Glutamate. (S)-1-Pyrroline-5-carboxylate + NAD+ + 2 H2O <=> L-Glutamate + NADH + H+ (R00707, EC 1.2.1.88). Catalysed by RHH-type transcriptional regulator, proline utilization regulon repressor / proline dehydrogenase / delta 1-pyrroline-5-carboxylate dehydrogenase: putA.
* L-1-Pyrroline-3-hydroxy-5-carboxylate => Hydroxyproline. Hydroxyproline + NAD+ <=> L-1-Pyrroline-3-hydroxy-5-carboxylate + NADH + H+ (R03291, EC 1.5.1.2). Catalysed by pyrroline-5-carboxylate reductase: CTT31_03345.
* L-1-Pyrroline-3-hydroxy-5-carboxylate => Hydroxyproline. Hydroxyproline + NADP+ <=> L-1-Pyrroline-3-hydroxy-5-carboxylate + NADPH + H+ (R03293, EC 1.5.1.2). Catalysed by pyrroline-5-carboxylate reductase: CTT31_03345.
* L-4-Hydroxyglutamate semialdehyde => L-erythro-4-Hydroxyglutamate. L-erythro-4-Hydroxyglutamate + NADH + H+ <=> L-4-Hydroxyglutamate semialdehyde + NAD+ + H2O (R05051, EC 1.2.1.88). Catalysed by RHH-type transcriptional regulator, proline utilization regulon repressor / proline dehydrogenase / delta 1-pyrroline-5-carboxylate dehydrogenase: putA.
* L-erythro-4-Hydroxyglutamate => (4R)-4-Hydroxy-2-oxoglutarate. L-erythro-4-Hydroxyglutamate + 2-Oxoglutarate <=> (4R)-4-Hydroxy-2-oxoglutarate + L-Glutamate (R05052, EC 2.6.1.1). Catalysed by aspartate aminotransferase: CTT31_23555; aspartate aminotransferase: CTT31_12065.
* L-1-Pyrroline-3-hydroxy-5-carboxylate => L-erythro-4-Hydroxyglutamate. L-1-Pyrroline-3-hydroxy-5-carboxylate + NAD+ + 2 H2O <=> L-erythro-4-Hydroxyglutamate + NADH + H+ (R04444, EC 1.2.1.88). Catalysed by RHH-type transcriptional regulator, proline utilization regulon repressor / proline dehydrogenase / delta 1-pyrroline-5-carboxylate dehydrogenase: putA.
* L-1-Pyrroline-3-hydroxy-5-carboxylate => L-erythro-4-Hydroxyglutamate. L-1-Pyrroline-3-hydroxy-5-carboxylate + NADP+ + 2 H2O <=> L-erythro-4-Hydroxyglutamate + NADPH + H+ (R04445, EC 1.2.1.88). Catalysed by RHH-type transcriptional regulator, proline utilization regulon repressor / proline dehydrogenase / delta 1-pyrroline-5-carboxylate dehydrogenase: putA.
* L-Proline <=> D-Proline (R01255, EC 5.1.1.4). Catalysed by proline racemase: CTT31_09510.
* 1-Pyrroline-2-carboxylate => L-Proline. L-Proline + NAD+ <=> 1-Pyrroline-2-carboxylate + NADH + H+ (R01246, EC 1.5.1.49). Catalysed by 1-pyrroline-2-carboxylate reductase [NAD(P)H]: CTT31_09500.
* 1-Pyrroline-2-carboxylate => L-Proline. L-Proline + NADP+ <=> 1-Pyrroline-2-carboxylate + NADPH + H+ (R01249, EC 1.5.1.49). Catalysed by 1-pyrroline-2-carboxylate reductase [NAD(P)H]: CTT31_09500.
* Peptide => L-Proline. Peptide + H2O <=> L-Proline + Peptide (R00135, EC 3.4.11.5). Catalysed by proline iminopeptidase: CTT31_01250.

Name of this pathway: Arginine and proline metabolism - Pseudoalteromonas maricaloris SCSIO 43202
KEGG pathway pfli00330
Class: Metabolism > Amino acid metabolism

## Modules complete in this genome
* Polyamine biosynthesis, arginine => agmatine => putrescine => spermidine (M00133)
* Proline biosynthesis, glutamate => proline (M00015)
* Proline degradation, proline => glutamate (M00970)
